Cationic antimicrobial peptide (CAMP) resistance - Mycobacterium tuberculosis variant bovis BCG Tokyo 172
KEGG pathway mbt01503
Organism: Mycobacterium tuberculosis variant bovis BCG Tokyo 172 (Prokaryotes > Bacteria > Actinomycetota > Mycobacterium)
The steps and any description are KEGG's general ones. This genome's genes are matched to them by orthology.
Class: Human Diseases > Drug resistance: antimicrobial

Genes:
  JTY_3779: hypothetical protein [K01448; EC 3.5.1.28]
  JTY_3975: putative hydrolase [K01448; EC 3.5.1.28]
  htrA (JTY_1258): putative serine protease [K04771; EC 3.4.21.107]
  ppiA (JTY_0009): putative iron-regulated peptidyl-prolyl cis-trans isomerase A [K03767; EC 5.2.1.8]
